menaquinol-8 biosynthesis in an organism or community that the file does not name
Subsystem of 382_genome (pavan-kumar-s/community_modelling), a genome-scale metabolic model of an organism or community that the file does not name. It holds 3 reactions and 1 gene.

- S-Adenosyl-L-methionine + Demethylphylloquinone => H+ + S-Adenosyl-homocysteine + Vitamin K1 in the cytosol. rxn04674 (EC 2.1.1.163), encoded by NODE_1_2600514_2601266.
- S-Adenosyl-L-methionine + 2-Demethylmenaquinol 8 => H+ + S-Adenosyl-homocysteine + Menaquinol 8 in the cytosol. S-adenosylmethione:2-demthylmenaquinole methyltransferase (menaquinone 8) (EC 2.1.1.163), encoded by NODE_1_2600514_2601266.
- S-Adenosyl-L-methionine + 2-[(2E,6E,10E,14E,18E)-3,7,11,15,19,23-hexamethyltetracosa-2,6,10,14,18,22-hexaen-1-yl]naphthalene-1,4-diol => H+ + S-Adenosyl-homocysteine + Menaquinol6 in the cytosol. RXN-9220 (EC 2.1.1.163), encoded by NODE_1_2600514_2601266.